Pathway: Citrate cycle (TCA cycle) - Serratia sp. FGI94
KEGG pathway smaf00020
Organism: Serratia sp. FGI94 (Prokaryotes > Bacteria > Enterobacteria > Serratia)
Projected from a reference pathway through KEGG orthologs, so not all of it need apply to this organism.
Class: Metabolism > Carbohydrate metabolism

Citrate cycle (TCA cycle, Krebs cycle) (module M00009, complete in this genome)
Step 1: Acetyl-CoA + Oxaloacetate <=> Citrate. Citrate + CoA <=> Acetyl-CoA + H2O + Oxaloacetate (R00351, EC 2.3.3.1). Catalysed by citrate synthase: D781_1184.
Step 2: Citrate <=> Isocitrate. Citrate <=> cis-Aconitate + H2O (R01325, EC 4.2.1.3). Catalysed by aconitate hydratase 2 / 2-methylisocitrate dehydratase: D781_3745; aconitate hydratase A / 2-methylisocitrate dehydratase: D781_2403. Then: Isocitrate <=> cis-Aconitate + H2O (R01900, EC 4.2.1.3). Catalysed by aconitate hydratase 2 / 2-methylisocitrate dehydratase: D781_3745; aconitate hydratase A / 2-methylisocitrate dehydratase: D781_2403. Alternatively: Citrate <=> Isocitrate (R01324, EC 4.2.1.3). Catalysed by aconitate hydratase 2 / 2-methylisocitrate dehydratase: D781_3745; aconitate hydratase A / 2-methylisocitrate dehydratase: D781_2403.
Step 3: Isocitrate => 2-Oxoglutarate. Isocitrate + NADP+ <=> Oxalosuccinate + NADPH + H+ (R01899, EC 1.1.1.42). Catalysed by isocitrate dehydrogenase: D781_1866. Then: Oxalosuccinate <=> 2-Oxoglutarate + CO2 (R00268, EC 1.1.1.42). Catalysed by isocitrate dehydrogenase: D781_1866. Alternatively: Isocitrate + NADP+ <=> 2-Oxoglutarate + CO2 + NADPH + H+ (R00267, EC 1.1.1.42). Catalysed by isocitrate dehydrogenase: D781_1866.
Step 4: 2-Oxoglutarate + Enzyme N6-(lipoyl)lysine => [Dihydrolipoyllysine-residue succinyltransferase] S-succinyldihydrolipoyllysine. 2-Oxoglutarate + Thiamin diphosphate <=> 3-Carboxy-1-hydroxypropyl-ThPP + CO2 (R00621, EC 1.2.4.2). Catalysed by 2-oxoglutarate dehydrogenase E1 component: D781_1189. Then: 3-Carboxy-1-hydroxypropyl-ThPP + Enzyme N6-(lipoyl)lysine <=> [Dihydrolipoyllysine-residue succinyltransferase] S-succinyldihydrolipoyllysine + Thiamin diphosphate (R03316, EC 1.2.4.2). Catalysed by 2-oxoglutarate dehydrogenase E1 component: D781_1189. Alternatively: 2-Oxoglutarate + Enzyme N6-(lipoyl)lysine <=> [Dihydrolipoyllysine-residue succinyltransferase] S-succinyldihydrolipoyllysine + CO2 (R01700, EC 1.2.4.2). Catalysed by 2-oxoglutarate dehydrogenase E1 component: D781_1189.
Step 5: [Dihydrolipoyllysine-residue succinyltransferase] S-succinyldihydrolipoyllysine <=> Succinyl-CoA + Enzyme N6-(dihydrolipoyl)lysine. Succinyl-CoA + Enzyme N6-(dihydrolipoyl)lysine <=> CoA + [Dihydrolipoyllysine-residue succinyltransferase] S-succinyldihydrolipoyllysine (R02570, EC 2.3.1.61). Catalysed by 2-oxoglutarate dehydrogenase E2 component (dihydrolipoamide succinyltransferase): D781_1190.
Step 6: Enzyme N6-(dihydrolipoyl)lysine <=> Enzyme N6-(lipoyl)lysine. Enzyme N6-(dihydrolipoyl)lysine + NAD+ <=> Enzyme N6-(lipoyl)lysine + NADH + H+ (R07618, EC 1.8.1.4). Catalysed by dihydrolipoyl dehydrogenase: D781_3746.
Step 7: Succinyl-CoA <=> Succinate. ATP + Succinate + CoA <=> ADP + Orthophosphate + Succinyl-CoA (R00405, EC 6.2.1.5). Catalysed by succinyl-CoA synthetase alpha subunit: D781_1192; succinyl-CoA synthetase beta subunit: D781_1191.
Step 8: Succinate <=> Fumarate. Quinone + Succinate <=> Hydroquinone + Fumarate (R02164, EC 1.3.5.1). Catalysed by succinate dehydrogenase flavoprotein subunit: D781_1187; succinate dehydrogenase iron-sulfur subunit: D781_1188; succinate dehydrogenase cytochrome b subunit: D781_1185; succinate dehydrogenase membrane anchor subunit: D781_1186; succinate dehydrogenase flavoprotein subunit: D781_0319; succinate dehydrogenase iron-sulfur subunit: D781_0318; succinate dehydrogenase subunit C: D781_0317; succinate dehydrogenase subunit D: D781_0316.
Step 9: Fumarate <=> (S)-Malate. (S)-Malate <=> Fumarate + H2O (R01082, EC 4.2.1.2). Catalysed by fumarate hydratase, class I: D781_3759; fumarate hydratase, class II: D781_2370.
Step 10: (S)-Malate => Oxaloacetate. (S)-Malate + NAD+ <=> Oxaloacetate + NADH + H+ (R00342, EC 1.1.1.37). Catalysed by malate dehydrogenase: D781_0371. Alternatively: (S)-Malate + Quinone <=> Oxaloacetate + Hydroquinone (R00361, EC 1.1.5.4). Catalysed by malate dehydrogenase (quinone): D781_1444.

Pyruvate oxidation, pyruvate => acetyl-CoA (module M00307, complete in this genome)
Step 1: Pyruvate + Thiamin diphosphate => 2-(alpha-Hydroxyethyl)thiamine diphosphate. Pyruvate + Thiamin diphosphate <=> 2-(alpha-Hydroxyethyl)thiamine diphosphate + CO2 (R00014, EC 1.2.4.1). Catalysed by pyruvate dehydrogenase E1 component: D781_3748.
Step 2: 2-(alpha-Hydroxyethyl)thiamine diphosphate + Enzyme N6-(lipoyl)lysine <=> [Dihydrolipoyllysine-residue acetyltransferase] S-acetyldihydrolipoyllysine + Thiamin diphosphate (R03270, EC 1.2.4.1). Catalysed by pyruvate dehydrogenase E1 component: D781_3748.
Step 3: [Dihydrolipoyllysine-residue acetyltransferase] S-acetyldihydrolipoyllysine <=> Acetyl-CoA + Enzyme N6-(dihydrolipoyl)lysine. Acetyl-CoA + Enzyme N6-(dihydrolipoyl)lysine <=> CoA + [Dihydrolipoyllysine-residue acetyltransferase] S-acetyldihydrolipoyllysine (R02569, EC 2.3.1.12). Catalysed by pyruvate dehydrogenase E2 component (dihydrolipoyllysine-residue acetyltransferase): D781_3747.
- Alternative to steps 1-3: Pyruvate => Acetyl-CoA. Pyruvate + CoA + NAD+ <=> Acetyl-CoA + CO2 + NADH + H+ (R00209, EC 1.2.1.104). Catalysed by pyruvate dehydrogenase E1 component: D781_3748; dihydrolipoyl dehydrogenase: D781_3746; pyruvate dehydrogenase E2 component (dihydrolipoyllysine-residue acetyltransferase): D781_3747. Alternatively: 2 Reduced ferredoxin + Acetyl-CoA + CO2 + 2 H+ <=> 2 Oxidized ferredoxin + Pyruvate + CoA (R01196, EC 1.2.7.1). Catalysed by pyruvate-ferredoxin/flavodoxin oxidoreductase: D781_2145. Alternatively: Pyruvate + CoA + Oxidized flavodoxin <=> Acetyl-CoA + CO2 + Reduced flavodoxin (R10866, EC 1.2.8.1). Catalysed by pyruvate-ferredoxin/flavodoxin oxidoreductase: D781_2145.
Step 4: Enzyme N6-(dihydrolipoyl)lysine <=> Enzyme N6-(lipoyl)lysine. Reaction R07618 (D781_3746), as in step 6 of module M00009.

Further reactions
- Oxaloacetate => Phosphoenolpyruvate. ATP + Oxaloacetate <=> ADP + Phosphoenolpyruvate + CO2 (R00341, EC 4.1.1.49). Catalysed by phosphoenolpyruvate carboxykinase (ATP): D781_1925, D781_4337.

Modules complete in this genome
- Citrate cycle, first carbon oxidation, oxaloacetate => 2-oxoglutarate (M00010)
- Citrate cycle, second carbon oxidation, 2-oxoglutarate => oxaloacetate (M00011)
- Gluconeogenesis, oxaloacetate => fructose-6P (M00003)
- Citrate cycle (TCA cycle, Krebs cycle) (M00009)
- Pyruvate oxidation, pyruvate => acetyl-CoA (M00307)
